Exchange and demand reactions in an organism or community that the file does not name
Subsystem of allComparisonData (diCenzo-GC/Tn-Core), a genome-scale metabolic model of an organism or community that the file does not name. It holds 22 reactions.

Boundary reactions, extracellular space, both ways: Mg; H+; fe3; K+; Zn2+; Phosphate; Sulfate; Mn2+; D-Glucose; H2O; Na+; NH3; Fe2+; BIOT; Ca2+; Thiamin; Co2+; O2.
Boundary reactions, cytosol, leaves the system: Biomass.
Boundary reactions, extracellular space, leaves the system: 5-Methylthioadenosine.
Boundary reactions, cytosol, both ways: tRNA(Asn); tRNA(Asp).